Peptide metabolism in Salmonella enterica subsp enterica serovar Dublin str UC16
Subsystem of AGORA2 Salmonella enterica subsp enterica serovar Dublin str UC16, a genome-scale metabolic model of Salmonella enterica subsp enterica serovar Dublin str UC16, version 2.01. It holds 18 reactions and 9 genes.

1. Hydrolysis of L-alanyl-L-aspartate, EC 3.4.11.23
   L-alanyl-L-aspartate + H2O <-> L-alanine + L-aspartate  (cytosol)
   Genes: (WP_001018214.1 or A670_RS07505) or A670_RS14610 or A670_RS29370 or A670_RS10635 or A670_RS28550 or (A670_RS09685 or WP_000133534.1) or (A670_RS28550 or A670_RS13555)

2. Hydrolysis of L-alanyl-L-glutamine, EC 3.4.11.23
   L-alanyl-L-glutamine + H2O <-> L-alanine + L-glutamine  (cytosol)
   Genes: (A670_RS07505 or WP_001018214.1) or A670_RS14610 or A670_RS29370 or A670_RS10635 or A670_RS28550 or (WP_000133534.1 or A670_RS09685) or (A670_RS13555 or A670_RS28550)

3. Hydrolysis of L-alanyl-L-glutamate, EC 3.4.11.23
   L-alanyl-L-glutamate + H2O <-> L-alanine + L-glutamate  (cytosol)
   Genes: (WP_001018214.1 or A670_RS07505) or A670_RS14610 or A670_RS29370 or A670_RS10635 or A670_RS28550 or (A670_RS09685 or WP_000133534.1) or (A670_RS28550 or A670_RS13555)

4. Hydrolysis of L-alanylglycine, EC 3.4.11.23
   L-alanylglycine + H2O <-> L-alanine + Glycine  (cytosol)
   Genes: (WP_001018214.1 or A670_RS07505) or A670_RS14610 or A670_RS29370 or A670_RS10635 or A670_RS28550 or (A670_RS09685 or WP_000133534.1) or (A670_RS28550 or A670_RS13555)

5. Hydrolysis of L-alanyl-L-histidine, EC 3.4.11.23
   L-alanyl-L-histidine + H2O <-> L-alanine + L-histidine  (cytosol)
   Genes: (WP_001018214.1 or A670_RS07505) or A670_RS14610 or A670_RS29370 or A670_RS10635 or A670_RS28550 or (A670_RS09685 or WP_000133534.1) or (A670_RS28550 or A670_RS13555)

6. Hydrolysis of L-alanyl-L-leucine, EC 3.4.11.23
   L-alanyl-L-leucine + H2O <-> L-alanine + L-leucine  (cytosol)
   Genes: (A670_RS07505 or WP_001018214.1) or A670_RS14610 or A670_RS29370 or A670_RS10635 or A670_RS28550 or (WP_000133534.1 or A670_RS09685) or (A670_RS28550 or A670_RS13555)

7. Hydrolysis of L-alanyl-L-threonine, EC 3.4.11.23
   L-alanyl-L-threonine + H2O <-> L-alanine + L-threonine  (cytosol)
   Genes: (A670_RS07505 or WP_001018214.1) or A670_RS14610 or A670_RS29370 or A670_RS10635 or A670_RS28550 or (A670_RS09685 or WP_000133534.1) or (A670_RS13555 or A670_RS28550)

8. Hydrolysis of L-methionyl-L-alanine, EC 3.4.11.23
   H2O + L-methionyl-L-alanine <-> L-alanine + L-methionine  (cytosol)
   Genes: (A670_RS07505 or WP_001018214.1) or A670_RS14610 or A670_RS29370 or A670_RS10635 or A670_RS28550 or (A670_RS09685 or WP_000133534.1) or (A670_RS28550 or A670_RS13555)

9. Hydrolysis of Glycyl-L-methionine, EC 3.4.11.23
   Glycyl-L-methionine + H2O <-> Glycine + L-methionine  (cytosol)
   Genes: (WP_001018214.1 or A670_RS07505) or A670_RS14610 or A670_RS29370 or A670_RS10635 or A670_RS28550 or (A670_RS09685 or WP_000133534.1) or (A670_RS13555 or A670_RS28550)

10. Hydrolysis of Glycyl-L-asparagine, EC 3.4.11.23
   Glycyl-L-asparagine + H2O <-> L-asparagine + Glycine  (cytosol)
   Genes: (WP_001018214.1 or A670_RS07505) or A670_RS14610 or A670_RS29370 or A670_RS10635 or A670_RS28550 or (WP_000133534.1 or A670_RS09685) or (A670_RS13555 or A670_RS28550)

11. Hydrolysis of Glycyl-L-aspartate, EC 3.4.11.23
   Glycyl-L-aspartate + H2O <-> L-aspartate + Glycine  (cytosol)
   Genes: (WP_001018214.1 or A670_RS07505) or A670_RS14610 or A670_RS29370 or A670_RS10635 or A670_RS28550 or (A670_RS09685 or WP_000133534.1) or (A670_RS13555 or A670_RS28550)

12. Hydrolysis of Glycyl-L-glutamine, EC 3.4.11.23
   Glycyl-L-glutamine + H2O <-> L-glutamine + Glycine  (cytosol)
   Genes: (WP_001018214.1 or A670_RS07505) or A670_RS14610 or A670_RS29370 or A670_RS10635 or A670_RS28550 or (A670_RS09685 or WP_000133534.1) or (A670_RS28550 or A670_RS13555)

13. Hydrolysis of Glycyl-L-glutamate, EC 3.4.11.23
   Glycyl-L-glutamate + H2O <-> L-glutamate + Glycine  (cytosol)
   Genes: (WP_001018214.1 or A670_RS07505) or A670_RS14610 or A670_RS29370 or A670_RS10635 or A670_RS28550 or (A670_RS09685 or WP_000133534.1) or (A670_RS13555 or A670_RS28550)

14. Hydrolysis of Glycylleucine, EC 3.4.11.2
   Glycylleucine + H2O <-> Glycine + L-leucine  (cytosol)
   Genes: (A670_RS07505 or WP_001018214.1) or A670_RS14610 or A670_RS29370 or A670_RS10635 or A670_RS28550 or (WP_000133534.1 or A670_RS09685) or (A670_RS28550 or A670_RS13555)

15. Hydrolysis of Glycylphenylalanine, EC 3.4.11.2
   Glycylphenylalanine + H2O <-> Glycine + L-phenylalanine  (cytosol)
   Genes: (WP_001018214.1 or A670_RS07505) or A670_RS14610 or A670_RS29370 or A670_RS10635 or A670_RS28550 or (WP_000133534.1 or A670_RS09685) or (A670_RS13555 or A670_RS28550)

16. Hydrolysis of Prolylglycine, EC 3.4.13.18
   Glycylproline + H2O <-> Glycine + L-proline  (cytosol)
   Genes: (A670_RS07505 or WP_001018214.1) or A670_RS14610 or A670_RS29370 or A670_RS10635 or A670_RS28550 or (A670_RS09685 or WP_000133534.1) or (A670_RS13555 or A670_RS28550)

17. Hydrolysis of Glycyl-L-tyrosine, EC 3.4.11.23
   Glycyl-L-tyrosine + H2O <-> Glycine + L-tyrosine  (cytosol)
   Genes: (WP_001018214.1 or A670_RS07505) or A670_RS14610 or A670_RS29370 or A670_RS10635 or A670_RS28550 or (A670_RS09685 or WP_000133534.1) or (A670_RS13555 or A670_RS28550)

18. Gly-Cys aminopeptidase
   Gly-Cys + H2O -> L-cysteine + Glycine  (cytosol)
   Genes: (A670_RS07505 or WP_001018214.1) or A670_RS14610 or A670_RS29370 or A670_RS10635 or A670_RS28550 or (A670_RS09685 or WP_000133534.1) or (A670_RS28550 or A670_RS13555)